Phycisphaera-mikurensis (paromita98/RECONSTRUCTION-OF-GENOME-SCALE-METABOLIC-MODEL): 4-aminophenol degradation
Organism: Phycisphaera mikurensis
3 reactions and 1 gene.

1. 3-oxoadipate:NAD+ oxidoreductase, EC 1.3.1.32
   H+ + NADH + Maleylacetate -> NAD + 3-Oxoadipate  (cytosol)
   Genes: NC_017080_1_3040676_3042100

2. 3-oxoadipate:NADP+ oxidoreductase, EC 1.3.1.32
   H+ + NADPH + Maleylacetate -> NADP + 3-Oxoadipate  (cytosol)
   Genes: NC_017080_1_3040676_3042100

3. maleylacetate reductase, EC 1.3.1.32
   H+ + NADH + 5-Methylmaleylacetate -> NAD + 2-Methyl-3-oxoadipate  (cytosol)
   Genes: NC_017080_1_3040676_3042100